Intracellular demand in an organism or community that the file does not name
Subsystem of iM1515_updated (IdunBurgos/SteadierCom-Case-Studies), a genome-scale metabolic model of an organism or community that the file does not name. It holds 6 reactions.
The model file names no subsystems; reactions are grouped by the subsystem or pathway that their identifiers have in BiGG, VMH, KEGG or MetaCyc, so a group may be only a fragment of its pathway.

Boundary reactions, cytosol, leaves the system: S-Adenosyl-4-methylthio-2-oxobutanoate; 5'-deoxyribose; Oxamate; Aminoacetaldehyde; P-Cresol; (2R,4S)-2-methyl-2,3,3,4-tetrahydroxytetrahydrofuran.